# Phospholipid Biosynthesis CL(10:0/19:1(9Z)/10:0/19:1(9Z)) (SMP0561367)

Organism: Dialister succinatiphilus YIT 11850
Category: Metabolite Pathway / Metabolic
Propagated by homology from SMP0001778

## Summary
Phospholipids are membrane components in E. coli. The major phospholipids of E. coli are phosphatidylethanolamine, phosphatidylglycerol, and cardiolipin. All phospholipids contain sn-glycerol-3-phosphate esterified with fatty acids at the sn-1 and sn-2 positions. The reaction starts from a glycerone phosphate (dihydroxyacetone phosphate) produced in glycolysis. The glycerone phosphate is transformed into an sn-glycerol 3-phosphate (glycerol 3 phosphate) by NADPH-driven glycerol-3-phosphate dehydrogenase. sn-Glycerol 3-phosphate is transformed to a 1-acyl-sn-glycerol 3-phosphate (lysophosphatidic acid). This can be achieved by an sn-glycerol-3-phosphate acyltransferase that interacts either with a long-chain acyl-CoA or with an acyl-[acp]. The 1-acyl-sn-glycerol 3-phosphate is transformed into a 1,2-diacyl-sn-glycerol 3-phosphate (phosphatidic acid) through a 1-acylglycerol-3-phosphate O-acyltransferase. This compound is then converted into a CPD-diacylglycerol through a CTP phosphatidate cytididyltransferase. CPD-diacylglycerol can be transformed either into an L-1-phosphatidylserine or an L-1-phosphatidylglycerol-phosphate through a phosphatidylserine synthase or a phosphatidylglycerophosphate synthase, respectively. The L-1-phosphatidylserine transforms into L-1-phosphatidylethanolamine through a phosphatidylserine decarboxylase. On the other hand, L-1-phosphatidylglycerol-phosphate gets transformed into an L-1-phosphatidyl-glycerol through a phosphatidylglycerophosphatase. These 2 products combine to produce a cardiolipin and an ethanolamine. The L-1 phosphatidyl-glycerol can also interact with cardiolipin synthase resulting in a glycerol and a cardiolipin.